Beta oxidation of unsaturated fatty acids (n-9) (mitochondrial) in Homo sapiens
Subsystem of Generic genome-scale metabolic model of Homo sapiens (QuantitativeBiology/ai-hackathon-humangem), a genome-scale metabolic model of Homo sapiens. It holds 21 reactions and 12 genes.

1. medium-chain acyl-CoA dehydrogenase ((13Z)-docosenoyl-CoA) (MAR03218), EC 1.3.8.7, 1.3.8.8, 1.3.8.9, 1.3.99.-
   (13Z)-docosenoyl-CoA + FAD => FADH2 + trans,cis-2,13-docosadienoyl-CoA  (mitochondria)
   Genes: ACADVL or ACADL or ACADM or ACAD9

2. hydroxyacyl-CoA dehydrogenase trifunctional multienzyme complex (MAR03219), EC 4.2.1.17
   H2O + trans,cis-2,13-docosadienoyl-CoA => 3(S)-hydroxy-13-cis-docosenoyl-CoA  (mitochondria)
   Genes: HADHA

3. 3-hydroxyacyl-CoA dehydrogenase (3(S)-hydroxy-13-cis-docosenoyl-CoA) (MAR03220), EC 1.1.1.35, 1.1.1.211
   3(S)-hydroxy-13-cis-docosenoyl-CoA + NAD+ => 3-oxo-13cis-docosenoyl-CoA + H+ + NADH  (mitochondria)
   Genes: HSD17B10 and HADHA and HADH

4. acetyl-CoA C-acyltransferase (3-oxo-13cis-docosenoyl-CoA) (MAR03221), EC 2.3.1.16, 1.1.1.211
   3-oxo-13cis-docosenoyl-CoA + CoA => (11Z)-eicosenoyl-CoA + acetyl-CoA  (mitochondria)
   Genes: HADHA and HADHB and ACAA2

5. medium-chain acyl-CoA dehydrogenase ((11Z)-eicosenoyl-CoA) (MAR03222), EC 1.3.8.7, 1.3.8.8, 1.3.8.9, 1.3.99.-
   (11Z)-eicosenoyl-CoA + FAD => FADH2 + trans,cis-2,11-eicosadienoyl-CoA  (mitochondria)
   Genes: ACADVL or ACADL or ACADM or ACAD9

6. hydroxyacyl-CoA dehydrogenase trifunctional multienzyme complex (MAR03223), EC 4.2.1.17
   H2O + trans,cis-2,11-eicosadienoyl-CoA => 3(S)-hydroxy-11-cis-eicosenoyl-CoA  (mitochondria)
   Genes: HADHA

7. 3-hydroxyacyl-CoA dehydrogenase (3(S)-hydroxy-11-cis-eicosenoyl-CoA) (MAR03224), EC 1.1.1.35, 1.1.1.211
   3(S)-hydroxy-11-cis-eicosenoyl-CoA + NAD+ => 3-oxo-11-cis-eicosenoyl-CoA + H+ + NADH  (mitochondria)
   Genes: HSD17B10 and HADHA and HADH

8. acetyl-CoA C-acyltransferase (3-oxo-11-cis-eicosenoyl-CoA) (MAR03225), EC 2.3.1.16, 1.1.1.211
   3-oxo-11-cis-eicosenoyl-CoA + CoA => acetyl-CoA + oleoyl-CoA  (mitochondria)
   Genes: HADHA and HADHB and ACAA2

9. medium-chain acyl-CoA dehydrogenase (oleoyl-CoA) (MAR03226), EC 1.3.8.7, 1.3.8.8, 1.3.8.9, 1.3.99.-
   FAD + oleoyl-CoA => FADH2 + trans,cis-octadeca-2,9-dienoyl-CoA  (mitochondria)
   Genes: ACADVL or ACADL or ACADM or ACAD9

10. hydroxyacyl-CoA dehydrogenase trifunctional multienzyme complex (MAR03227), EC 4.2.1.17
   H2O + trans,cis-octadeca-2,9-dienoyl-CoA => (S)-3-hydroxyoleyleoyl-CoA  (mitochondria)
   Genes: HADHA

11. 3-hydroxyacyl-CoA dehydrogenase ((S)-3-hydroxyoleyleoyl-CoA) (MAR03228), EC 1.1.1.35, 1.1.1.211
   (S)-3-hydroxyoleyleoyl-CoA + NAD+ => 3-oxooleoyl-CoA + H+ + NADH  (mitochondria)
   Genes: HSD17B10 and HADHA and HADH

12. acetyl-CoA C-acyltransferase (3-oxooleoyl-CoA) (MAR03229), EC 2.3.1.16, 1.1.1.211
   3-oxooleoyl-CoA + CoA => 7-hexadecenoyl-CoA + acetyl-CoA  (mitochondria)
   Genes: HADHA and HADHB and ACAA2

13. medium-chain acyl-CoA dehydrogenase (7-hexadecenoyl-CoA) (MAR03230), EC 1.3.8.7, 1.3.8.8, 1.3.8.9, 1.3.99.-
   7-hexadecenoyl-CoA + FAD => FADH2 + trans,cis-hexadeca-2,7-dienoyl-CoA  (mitochondria)
   Genes: ACADVL or ACADL or ACADM or ACAD9
   Evidence: PMID 1047780, 8973539, 11135616

14. hydroxyacyl-CoA dehydrogenase trifunctional multienzyme complex (MAR03231), EC 4.2.1.17
   H2O + trans,cis-hexadeca-2,7-dienoyl-CoA => (S)-3-hydroxy-7-hexadecenoyl-CoA  (mitochondria)
   Genes: HADHA
   Evidence: PMID 9920399, 10407780, 9568246, 7923814

15. 3-hydroxyacyl-CoA dehydrogenase ((S)-3-hydroxy-7-hexadecenoyl-CoA) (MAR03232), EC 1.1.1.35, 1.1.1.211
   (S)-3-hydroxy-7-hexadecenoyl-CoA + NAD+ => 3-oxo-7-hexadecenoyl-CoA + H+ + NADH  (mitochondria)
   Genes: HSD17B10 and HADHA and HADH
   Evidence: PMID 7923814, 8319713, 11427448, 9920399

16. acetyl-CoA C-acyltransferase (3-oxo-7-hexadecenoyl-CoA) (MAR03233), EC 2.3.1.16, 1.1.1.211
   3-oxo-7-hexadecenoyl-CoA + CoA => 5-tetradecenoyl-CoA + acetyl-CoA  (mitochondria)
   Genes: HADHA and HADHB and ACAA2
   Evidence: PMID 7923814, 9920399, 9568246

17. medium-chain acyl-CoA dehydrogenase (5-tetradecenoyl-CoA) (MAR03234), EC 1.3.8.7, 1.3.8.8, 1.3.8.9, 1.3.99.-
   5-tetradecenoyl-CoA + FAD => FADH2 + trans,cis-myristo-2,5-dienoyl-CoA  (mitochondria)
   Genes: ACADVL or ACADL or ACADM or ACAD9
   Evidence: PMID 1047780, 8973539, 11135616

18. hydroxyacyl-CoA dehydrogenase trifunctional multienzyme complex (MAR03235), EC 4.2.1.17
   H2O + trans,cis-myristo-2,5-dienoyl-CoA => cis-(3S)-hydroxytetradec-5-enoyl-CoA  (mitochondria)
   Genes: HADHA
   Evidence: PMID 9568246, 7923814, 9920399, 10407780

19. 3-hydroxyacyl-CoA dehydrogenase (cis-(3S)-hydroxytetradec-5-enoyl-CoA) (MAR03236), EC 1.1.1.35, 1.1.1.211
   cis-(3S)-hydroxytetradec-5-enoyl-CoA + NAD+ => 3-oxomyrist-5-enoyl-CoA + H+ + NADH  (mitochondria)
   Genes: HSD17B10 and HADHA and HADH
   Evidence: PMID 8319713, 11427448, 9920399, 7923814

20. acetyl-CoA C-acyltransferase (3-oxomyrist-5-enoyl-CoA) (MAR03237), EC 2.3.1.16, 1.1.1.211
   3-oxomyrist-5-enoyl-CoA + CoA => (3Z)-dodecenoyl-CoA + acetyl-CoA  (mitochondria)
   Genes: HADHA and HADHB and ACAA2
   Evidence: PMID 9920399, 9568246, 7923814

21. 3-cis-Dodecenoyl-CoA delta3-cis-delta2-trans-isomerase (MAR03239), EC 5.3.3.8, 5.3.3.-
   (2E)-dodecenoyl-CoA <=> (3Z)-dodecenoyl-CoA  (mitochondria)
   Genes: ECH1 or ECI1 or ECI2
   Evidence: PMID 8486162